colupulone and cohumulone biosynthesis in an organism or community that the file does not name
Subsystem of R_gnavus (DriesClose/Validation-PaRMMoSaHN), a genome-scale metabolic model of an organism or community that the file does not name. It holds 3 reactions.

reaction | equation | compartment | EC | gene rule | PMID
Acetate:CoA ligase (AMP-forming) | ATP + CoA + Acetate => PPi + H+ + AMP + Acetyl-CoA | cytosol | 6.2.1.1 | - | -
ATP:acetate adenylyltransferase | ATP + Acetate => PPi + Acetyl adenylate | cytosol | 6.2.1.1 | - | -
acetyl adenylate:CoA acetyltransferase | CoA + Acetyl adenylate => H+ + AMP + Acetyl-CoA | cytosol | 6.2.1.1 | - | -